Cardiolipin Biosynthesis CL(18:2(9Z,12Z)/16:1(9Z)/20:2(11Z,14Z)/14:0) (SMP0217116)

Organism: Homo sapiens
Category: Metabolite Pathway / Metabolic

Summary:
Cardiolipin (CL) is an important component of the inner mitochondrial membrane where it constitutes about 20% of the total lipid composition. It is essential for the optimal function of numerous enzymes that are involved in mitochondrial energy metabolism (Wikipedia). Cardiolipin biosynthesis occurs mainly in the mitochondria, but there also exists an alternative synthesis route for CDP-diacylglycerol that takes place in the endoplasmic reticulum. This second route may supplement this pathway. All membrane-localized enzymes are coloured dark green in the image. First, dihydroxyacetone phosphate (or glycerone phosphate) from glycolysis is used by the cytosolic enzyme glycerol-3-phosphate dehydrogenase [NAD(+)] to synthesize sn-glycerol 3-phosphate. Second, the mitochondrial outer membrane enzyme glycerol-3-phosphate acyltransferase esterifies an acyl-group to the sn-1 position of sn-glycerol 3-phosphate to form 1-acyl-sn-glycerol 3-phosphate (lysophosphatidic acid or LPA). Third, the enzyme 1-acyl-sn-glycerol-3-phosphate acyltransferase converts LPA into phosphatidic acid (PA or 1,2-diacyl-sn-glycerol 3-phosphate) by esterifying an acyl-group to the sn-2 position of the glycerol backbone. PA is then transferred to the inner mitochondrial membrane to continue cardiolipin synthesis. Fourth, magnesium-dependent phosphatidate cytidylyltransferase catalyzes the conversion of PA into CDP-diacylglycerol. Fifth, CDP-diacylglycerol--glycerol-3-phosphate 3-phosphatidyltransferase synthesizes phosphatidylglycerophosphate (PGP). Sixth, phosphatidylglycerophosphatase and protein-tyrosine phosphatase dephosphorylates PGP to form phosphatidylglycerol (PG). Last, cardiolipin synthase catalyzes the synthesis of cardiolipin by transferring a phosphatidyl group from a second CDP-diacylglycerol to PG. It requires a divalent metal cation cofactor.

References:
PMID 16678169, PMID 21173190, PMID 22409430, PMID 16460752, PMID 24549054, PMID 7772607, PMID 14702039, PMID 17974005